Galactose metabolism in Microbacterium oleivorans NBRC 103075
Subsystem of EMBL GEMs Microbacterium oleivorans NBRC 103075, a genome-scale metabolic model of Microbacterium oleivorans NBRC 103075. It holds 4 reactions and 2 genes.
The model file names no subsystems; reactions are grouped by the subsystem or pathway that their identifiers have in BiGG, VMH, KEGG or MetaCyc, so a group may be only a fragment of its pathway.

reaction | equation | compartment | EC | gene rule | PMID
Galactose 1 phosphate uridylyltransferase | Alpha-D-Galactose 1-phosphate + H+ + UTP <-> Diphosphate + UDPgalactose | cytosol | 2.7.7.64 | WP_060915021.1 | -
Raffinose galactohydrolase | H2O + Raffinose -> D-Galactose + Sucrose | cytosol | 3.2.1.22 | WP_060914901.1 | -
Beta-glucuronidase (tryptophanyl) | H2O + Tryptophanyl-beta-D-glucuronide -> D-Glucuronate + H+ + L-Tryptophan | cytosol | - | - | -
Glucuronosyltransferase (tryptophanyl) | L-Tryptophan + UDP-D-glucuronate <-> UDP + Tryptophanyl-beta-D-glucuronide | cytosol | - | - | -

Genes: WP_060915021.1, WP_060914901.1